One subsystem of gapfilled_cpd00149_c0 (C-CoMP-STC/GEM-mit1002), a genome-scale metabolic model of an organism or community that the file does not name: 71 reactions and 32 genes.
The model file names no subsystems; reactions are grouped by the subsystem or pathway that their identifiers have in BiGG, VMH, KEGG or MetaCyc, so a group may be only a fragment of its pathway.

1. ATP:CMP phosphotransferase, EC 2.7.4.14, 2.7.4.25
   ATP + CMP + H+ <=> ADP + CDP  (cytosol)
   Genes: 2105

2. CDP phosphohydrolase, EC 3.6.1.5, 3.6.1.6
   H2O + CDP => Phosphate + CMP + 2 H+  (cytosol)
   Genes: 476

3. 2'-Deoxycytidine diphosphate:oxidized-thioredoxin 2'-oxidoreductase, EC 1.17.4.1
   CDP + trdrd => H2O + dCDP + trdox  (cytosol)
   Genes: 2111 or 2110

4. ATP:dCDP phosphotransferase, EC 2.7.4.6
   ATP + dCDP <=> ADP + dCTP  (cytosol)
   Genes: 2695

5. dCTP:cytidine 5'-phosphotransferase, EC 2.7.1.48
   dCTP + Cytidine <=> CMP + H+ + dCDP  (cytosol)
   Genes: 3386

6. ATP:dCMP phosphotransferase, EC 2.7.4.14, 2.7.4.25
   ATP + H+ + dCMP <=> ADP + dCDP  (cytosol)
   Genes: 2105

7. dCTP:uridine 5'-phosphotransferase, EC 2.7.1.48
   Uridine + dCTP <=> H+ + UMP + dCDP  (cytosol)
   Genes: 3386

8. dATP:uridine 5'-phosphotransferase, EC 2.7.1.48
   dATP + Uridine <=> H+ + UMP + dADP  (cytosol)
   Genes: 3386

9. Uridine 5'-monophosphate phosphohydrolase, EC 3.1.3.5
   H2O + UMP => Phosphate + Uridine  (cytosol)
   Genes: 849 or 498 or 684

10. dTTP:uridine 5'-phosphotransferase, EC 2.7.1.48
   Uridine + TTP => H+ + UMP + dTDP  (cytosol)
   Genes: 3386

11. dGTP:uridine 5'-phosphotransferase, EC 2.7.1.48
   dGTP + Uridine <=> H+ + UMP + dGDP  (cytosol)
   Genes: 3386

12. ATP:UMP phosphotransferase, EC 2.7.4.14, 2.7.4.22, 2.7.4.4
   ATP + H+ + UMP <=> ADP + UDP  (cytosol)
   Genes: 980

13. dUTP:uridine 5'-phosphotransferase, EC 2.7.1.48
   Uridine + dUTP <=> H+ + UMP + dUDP  (cytosol)
   Genes: 3386

14. ITP:uridine 5'-phosphotransferase, EC 2.7.1.48
   ITP + Uridine <=> H+ + IDP + UMP  (cytosol)
   Genes: 3386

15. ITP:cytidine 5'-phosphotransferase, EC 2.7.1.48
   ITP + Cytidine <=> CMP + H+ + IDP  (cytosol)
   Genes: 3386

16. dUTP:cytidine 5'-phosphotransferase, EC 2.7.1.48
   dUTP + Cytidine <=> CMP + H+ + dUDP  (cytosol)
   Genes: 3386

17. ATP:dUDP phosphotransferase, EC 2.7.4.6
   ATP + dUDP <=> ADP + dUTP  (cytosol)
   Genes: 2695

18. ATP:dUMP phosphotransferase, EC 2.7.4.4, 2.7.4.9
   ATP + H+ + dUMP <=> ADP + dUDP  (cytosol)
   Genes: 1669

19. dGTP:cytidine 5'-phosphotransferase, EC 2.7.1.48
   dGTP + Cytidine <=> CMP + H+ + dGDP  (cytosol)
   Genes: 3386

20. ATP:dTDP phosphotransferase, EC 2.7.4.6
   ATP + dTDP <=> ADP + TTP  (cytosol)
   Genes: 2695

21. dTTP:cytidine 5'-phosphotransferase, EC 2.7.1.48
   TTP + Cytidine => CMP + H+ + dTDP  (cytosol)
   Genes: 3386

22. ATP:dTMP phosphotransferase, EC 2.7.4.12, 2.7.4.13, 2.7.4.9
   ATP + H+ + dTMP <=> ADP + dTDP  (cytosol)
   Genes: 1669

23. UTP:uridine 5'-phosphotransferase, EC 2.7.1.48
   UTP + Uridine => UDP + H+ + UMP  (cytosol)
   Genes: 3386

24. GTP:uridine 5'-phosphotransferase, EC 2.7.1.48
   GTP + Uridine => GDP + H+ + UMP  (cytosol)
   Genes: 3386

25. ATP:uridine 5'-phosphotransferase, EC 2.7.1.48
   ATP + Uridine => ADP + H+ + UMP  (cytosol)
   Genes: 3386

26. Uridine ribohydrolase, EC 3.2.2.3, 3.2.2.8
   H2O + Uridine <=> Uracil + D-Ribose  (cytosol)

27. UMP:diphosphate phospho-alpha-D-ribosyltransferase, EC 2.4.2.9
   Uracil + PRPP => PPi + H+ + UMP  (cytosol)
   Genes: 2792

28. uracil,FMNH2:oxygen oxidoreductase (uracil hydroxylating, ring-opening), EC 1.14.99.46
   O2 + Uracil + FMNH2 => FMN + (2Z)-3-(carbamoylamino)prop-2-eneperoxoic acid  (cytosol)
   Genes: 3356

29. (Z)-3-ureidoacrylate-peracid amidohydrolase, EC 3.5.1.-, 3.5.1.110
   H2O + (2Z)-3-(carbamoylamino)prop-2-eneperoxoic acid <=> H+ + Carbamate + (2Z)-3-aminoprop-2-eneperoxoic acid  (cytosol)
   Genes: 3355

30. Ureidoacrylate amidohydrolase, EC 3.5.1.110
   H2O + (2Z)-3-(carbamoylamino)prop-2-enoate <=> H+ + Carbamate + (2Z)-3-aminoprop-2-enoate  (cytosol)
   Genes: 3355

31. R09982
   (2Z)-3-aminoprop-2-enoate => (2Z)-3-aminoprop-2-eneperoxoic acid  (cytosol)
   Genes: 3354

32. R09983, EC 3.5.1.-
   H2O + H+ + (2Z)-3-aminoprop-2-enoate => NH3 + 3-Oxopropanoate  (cytosol)
   Genes: 3353

33. 3-hydroxypropionate:NADP+ oxidoreductase, EC 1.1.1.-, 1.1.1.298
   NADP + Hydracrylic acid <=> NADPH + H+ + 3-Oxopropanoate  (cytosol)
   Genes: 3352

34. Uridine:phosphate alpha-D-ribosyltransferase, EC 2.4.2.2, 2.4.2.3
   Phosphate + Uridine <=> Uracil + Ribose 1-phosphate  (cytosol)

35. 5,6-Dihydrouracil:NAD+ oxidoreductase, EC 1.3.1.1
   NAD + Hydrouracil <=> NADH + H+ + Uracil  (cytosol)

36. 5,6-Dihydrouracil:NADP+ oxidoreductase, EC 1.3.1.2
   NADP + Hydrouracil <=> NADPH + H+ + Uracil  (cytosol)

37. dATP:cytidine 5'-phosphotransferase, EC 2.7.1.48
   dATP + Cytidine <=> CMP + H+ + dADP  (cytosol)
   Genes: 3386

38. dCTP aminohydrolase, EC 3.5.4.13
   H2O + H+ + dCTP => NH3 + dUTP  (cytosol)
   Genes: 2404

39. NADPH:oxidized-thioredoxin oxidoreductase, EC 1.6.4.5, 1.8.1.9
   NADPH + H+ + trdox <=> NADP + trdrd  (cytosol)
   Genes: 1761

40. 2'-Deoxyuridine 5'-diphosphate:oxidized-thioredoxin 2'-oxidoreductase, EC 1.17.4.1
   UDP + trdrd => H2O + dUDP + trdox  (cytosol)
   Genes: 2111 or 2110

41. ATP:CDP phosphotransferase, EC 2.7.4.6
   ATP + CDP <=> ADP + CTP  (cytosol)
   Genes: 2695

42. CTP aminohydrolase, EC 3.5.4.13
   H2O + CTP + H+ => NH3 + UTP  (cytosol)
   Genes: 2404

43. Uridine triphosphate pyrophosphohydrolase, EC 3.6.1.19, 3.6.1.8
   H2O + UTP => PPi + 2 H+ + UMP  (cytosol)
   Genes: 775

44. UTP:L-glutamine amido-ligase (ADP-forming), EC 6.3.4.2
   H2O + ATP + L-Glutamine + UTP => ADP + Phosphate + L-Glutamate + CTP + 2 H+  (cytosol)
   Genes: 928

45. CTP diphosphohydrolase (diphosphate-forming), EC 3.6.1.-, 3.6.1.65, 3.6.1.8
   H2O + CTP => PPi + CMP + 2 H+  (cytosol)
   Genes: 775

46. UTP:ammonia ligase(ADP-forming), EC 6.3.4.2
   ATP + NH3 + UTP => ADP + Phosphate + CTP + 2 H+  (cytosol)
   Genes: 928

47. UTP:cytidine 5'-phosphotransferase, EC 2.7.1.48
   UTP + Cytidine => UDP + CMP + H+  (cytosol)
   Genes: 3386

48. ATP:UDP phosphotransferase, EC 2.7.4.6
   ATP + UDP <=> ADP + UTP  (cytosol)
   Genes: 2695

49. ATP:2'-deoxy-5-hydroxymethylcytidine-5'-diphosphate phosphotransferase, EC 2.7.4.6
   ATP + 2'-Deoxy-5-hydroxymethylcytidine-5'-diphosphate => ADP + 2'-Deoxy-5-hydroxymethylcytidine-5'-triphosphate  (cytosol)
   Genes: 2695

50. 2'-Deoxycytidine 5'-monophosphate phosphohydrolase, EC 3.1.3.-, 3.1.3.5
   H2O + dCMP => Phosphate + Deoxycytidine  (cytosol)
   Genes: 684 or 849 or 498

51. Deoxycytidine aminohydrolase, EC 3.5.4.14, 3.5.4.5
   H2O + H+ + Deoxycytidine => NH3 + Deoxyuridine  (cytosol)
   Genes: 1839

52. ATP:deoxyuridine 5'-phosphotransferase, EC 2.7.1.21
   ATP + Deoxyuridine => ADP + H+ + dUMP  (cytosol)
   Genes: 2788

53. 2'-Deoxyuridine 5'-monophosphate phosphohydrolase, EC 3.1.3.5
   H2O + dUMP => Phosphate + Deoxyuridine  (cytosol)
   Genes: 684 or 849 or 498

54. 5,10-Methylenetetrahydrofolate:dUMP C-methyltransferase, EC 2.1.1.45
   5-10-Methylenetetrahydrofolate + dUMP => dTMP + Dihydrofolate  (cytosol)
   Genes: 631

55. Thymidylate 5'-phosphohydrolase, EC 3.1.3.35, 3.1.3.5
   H2O + dTMP => Phosphate + Thymidine  (cytosol)
   Genes: 684 or 849 or 498

56. ATP:thymidine 5'-phosphotransferase, EC 2.7.1.21
   ATP + Thymidine => ADP + H+ + dTMP  (cytosol)
   Genes: 2788

57. thymidine:phosphate deoxy-alpha-D-ribosyltransferase, EC 2.4.2.2, 2.4.2.4
   Phosphate + Thymidine <=> Thymine + deoxyribose-1-phosphate  (cytosol)

58. Orotidine-5'-phosphate:diphosphate phospho-alpha-D-ribosyl-transferase, EC 2.4.2.10
   PRPP + Orotate => PPi + H+ + Orotidylic acid  (cytosol)
   Genes: 3949

59. orotidine-5'-phosphate carboxy-lyase (UMP-forming), EC 4.1.1.23
   H+ + Orotidylic acid => CO2 + UMP  (cytosol)
   Genes: 2099

60. (S)-Dihydroorotate amidohydrolase, EC 3.5.2.3
   H2O + S-Dihydroorotate <=> H+ + N-Carbamoyl-L-aspartate  (cytosol)
   Genes: 3628

61. Cytidine-5'-monophosphate phosphohydrolase, EC 3.1.3.5, 3.1.3.91
   H2O + CMP => Phosphate + Cytidine  (cytosol)
   Genes: 849 or 498 or 684

62. GTP:cytidine 5'-phosphotransferase, EC 2.7.1.-, 2.7.1.48
   GTP + Cytidine => GDP + CMP + H+  (cytosol)
   Genes: 3386

63. ATP:cytidine 5'-phosphotransferase, EC 2.7.1.-, 2.7.1.213, 2.7.1.48
   ATP + Cytidine => ADP + CMP + H+  (cytosol)
   Genes: 3386

64. Cytidine aminohydrolase, EC 3.5.4.5
   H2O + H+ + Cytidine => NH3 + Uridine  (cytosol)
   Genes: 1839

65. P1,P4-bis(5'-uridyl)-tetraphosphate uridylohydrolase, EC 3.6.1.17
   H2O + UppppU => UTP + H+ + UMP  (cytosol)
   Genes: 723

66. UDP phosphohydrolase, EC 3.6.1.5, 3.6.1.6
   H2O + UDP => Phosphate + 2 H+ + UMP  (cytosol)
   Genes: 476

67. hydrogen-carbonate:L-glutamine amido-ligase (ADP-forming, carbamate-phosphorylating), EC 6.3.5.5
   H2O + 2 ATP + L-Glutamine + H2CO3 => 2 ADP + Phosphate + L-Glutamate + 2 H+ + Carbamoylphosphate  (cytosol)
   Genes: 1414 and 1413

68. Carbamoyl-phosphate:L-aspartate carbamoyltransferase, EC 2.1.3.2
   L-Aspartate + Carbamoylphosphate => Phosphate + H+ + N-Carbamoyl-L-aspartate  (cytosol)
   Genes: 406

69. Cytidine-5'-monophosphate phosphoribohydrolase, EC 3.2.2.10
   H2O + CMP <=> ribose-5-phosphate + Cytosine  (cytosol)
   Genes: 961

70. Cytosine aminohydrolase, EC 3.5.4.1
   H2O + H+ + Cytosine => NH3 + Uracil  (cytosol)

71. N-Carbamoyl-beta-alanine amidohydrolase, EC 3.5.1.6
   H2O + 2 H+ + 3-Ureidopropanoate => CO2 + NH3 + beta-Alanine  (cytosol)

Subsystem: Pyrimidine metabolism